One subsystem of pfal_GII (Chenmengpin/computational-biology), a genome-scale metabolic model of Plasmodium falciparum 3D7: 57 reactions and 36 genes.

1. Adenosine deaminase, EC 3.5.4.4
   Adenosine + H+ + H2O → Inosine + Ammonium  (cytosol)
   Genes: ADA

2. purine-nucleoside phosphorylase (Inosine), EC 2.4.2.1, 2.4.2.15
   Inosine + Phosphate ⇌ Hypoxanthine + alpha-D-Ribose1-phosphate  (cytosol)
   Genes: PNP

3. hypoxanthine phosphoribosyltransferase (Hypoxanthine)
   Hypoxanthine + 5-Phospho-alpha-D-ribose1-diphosphate → IMP + Diphosphate  (cytosol)
   Genes: HGPRT

4. adenylosuccinate synthase, EC 6.3.4.4
   L-Aspartate + GTP + IMP → N6-(1,2-Dicarboxyethyl)-AMP + GDP + 2 H+ + Phosphate  (cytosol)
   Genes: ADSS

5. adenylsuccinate lyase, EC 4.3.2.2
   N6-(1,2-Dicarboxyethyl)-AMP ⇌ AMP + Fumarate  (cytosol)
   Genes: ADSL

6. IMP dehydrogenase, EC 1.1.1.205
   H2O + IMP + Nicotinamideadeninedinucleotide → H+ + Nicotinamideadeninedinucleotide-reduced + Xanthosine5-phosphate  (cytosol)
   Genes: IMPDH

7. GMP synthase, EC 6.3.5.2
   ATP + L-Glutamine + H2O + Xanthosine5-phosphate → AMP + L-Glutamate + GMP + 2 H+ + Diphosphate  (cytosol)
   Genes: GMPS

8. guanylate kinase (GMP:ATP), EC 2.7.4.8
   ATP + GMP ⇌ ADP + GDP  (cytosol)
   Genes: PF3D7_0928900 or TMK

9. 5'-nucleotidase (GMP), EC 3.1.3.5
   GMP + H2O → Guanosine + Phosphate  (cytosol)
   Genes: ISN1

10. purine-nucleoside phosphorylase (Guanosine), EC 2.4.2.1, 2.4.2.15
   Guanosine + Phosphate ⇌ Guanine + alpha-D-Ribose1-phosphate  (cytosol)
   Genes: PNP

11. guanine phosphoribosyltransferase
   Guanine + 5-Phospho-alpha-D-ribose1-diphosphate → GMP + Diphosphate  (cytosol)
   Genes: HGPRT

12. purine-nucleoside phosphorylase (Deoxyguanosine), EC 2.4.2.1, 2.4.2.4
   Deoxyguanosine + Phosphate ⇌ 2-Deoxy-D-ribose1-phosphate + Guanine  (cytosol)
   Genes: PNP

13. pyrimidine-nucleoside phosphorylase (uracil), EC 2.4.2.2, 2.4.2.3
   Phosphate + Uridine ⇌ alpha-D-Ribose1-phosphate + Uracil  (cytosol)
   Genes: PNP

14. 5'-nucleotidase (IMP), EC 3.1.3.5, 3.1.3.99
   H2O + IMP → Inosine + Phosphate  (cytosol)
   Genes: ISN1

15. purine-nucleoside phosphorylase (5MTI), EC 2.4.2.1
   5-Methylthioinosine + Phosphate ⇌ 5-Methylthio-5-deoxy-D-ribose1-phosphate + Hypoxanthine  (cytosol)
   Genes: PNP

16. adenylate kinase, EC 2.7.4.3
   AMP + ATP ⇌ 2 ADP  (cytosol)
   Genes: AK1 or AKLP1 or PF3D7_0305800 or AK2

17. adentylate kinase (GTP), EC 2.7.4.10, 2.7.4.4
   AMP + GTP ⇌ ADP + GDP  (mitochondria)
   Genes: GAK

18. Adenosine monophosphate deaminase, EC 3.5.4.17, 3.5.4.6
   AMP + H+ + H2O → IMP + Ammonium  (cytosol)
   Genes: AMPD

19. aspartate carbamoyltransferase, EC 2.1.3.2
   L-Aspartate + Carbamoylphosphate → N-Carbamoyl-L-aspartate + H+ + Phosphate  (cytosol)
   Genes: ATCase

20. dihydroorotase, EC 3.5.2.3
   (S)-Dihydroorotate + H2O ⇌ N-Carbamoyl-L-aspartate + H+  (cytosol)
   Genes: PF3D7_1472900

21. cytidylate kinase (CMP), EC 2.7.4.14, 2.7.4.25
   ATP + CMP ⇌ ADP + CDP  (cytosol)
   Genes: PF3D7_0111500

22. nucleoside-diphosphate kinase (ATP:CDP), EC 2.7.4.6
   ATP + CDP ⇌ ADP + CTP  (cytosol)
   Genes: NDK or PF3D7_0605600

23. ribonucleoside-diphosphate reductase (CDP), EC 1.17.4.1
   CDP + Reducedthioredoxin → dCDP + H2O + Oxidizedthioredoxin  (cytosol)
   Genes: PF3D7_1437200 and RNR and PF3D7_1015800 and TRX1

24. cytidylate kinase (dCMP), EC 2.7.4.13, 2.7.4.14, 2.7.4.25
   ATP + dCMP ⇌ ADP + dCDP  (cytosol)
   Genes: PF3D7_0111500

25. nucleoside-diphosphate kinase (ATP:dCDP), EC 2.7.4.6
   ATP + dCDP ⇌ ADP + dCTP  (cytosol)
   Genes: NDK or PF3D7_0605600

26. ribonucleoside-diphosphate reductase (CDP) (glutaredoxin)
   CDP + glutaredoxin(reduced) → dCDP + glutaredoxin(oxidized) + H2O  (cytosol)
   Genes: PF3D7_1437200 and RNR and PF3D7_1015800 and GRX1

27. Deoxyadenosine deaminase, EC 3.5.4.4
   Deoxyadenosine + H+ + H2O → Deoxyinosine + Ammonium  (cytosol)
   Genes: ADA

28. deoxyguanylate kinase (dGMP:ATP), EC 2.7.4.12, 2.7.4.13, 2.7.4.8
   ATP + dGMP ⇌ ADP + dGDP  (cytosol)
   Genes: PF3D7_0928900 or TMK

29. nucleoside-diphosphate kinase (ATP:dGDP), EC 2.7.4.6
   ATP + dGDP ⇌ ADP + dGTP  (cytosol)
   Genes: NDK or PF3D7_0605600

30. dihydoorotic acid dehydrogenase (menaquinone4)
   (S)-Dihydroorotate + Menaquinone4 → Menaquinol4 + Orotate  (mitochondria)
   Genes: DHODH

31. dihydoorotic acid dehydrogenase (quinone8)
   (S)-Dihydroorotate + Ubiquinone-8 → Orotate + Ubiquinol-8  (mitochondria)
   Genes: DHODH

32. deoxyinosine kinase (dIMP:ATP)
   ATP + dIMP ⇌ ADP + dIDP  (cytosol)
   Genes: TMK

33. dTMP kinase, EC 2.7.4.12, 2.7.4.13, 2.7.4.9
   ATP + dTMP ⇌ ADP + dTDP  (cytosol)
   Genes: TMK

34. nucleoside-diphosphate kinase (ATP:dTDP), EC 2.7.4.6
   ATP + dTDP ⇌ ADP + dTTP  (cytosol)
   Genes: NDK or PF3D7_0605600

35. dUTP diphosphatase, EC 3.6.1.-, 3.6.1.23, 3.6.1.9
   dUTP + H2O → dUMP + H+ + Diphosphate  (cytosol)
   Genes: dUTPase

36. uridylate kinase (dUMP), EC 2.7.4.13, 2.7.4.4, 2.7.4.9
   ATP + dUMP ⇌ ADP + dUDP  (cytosol)
   Genes: TMK

37. methylthioadenosine deaminase
   5-Methylthioadenosine + H+ + H2O → 5-Methylthioinosine + Ammonium  (cytosol)
   Genes: ADA

38. nucleoside-diphosphate kinase (ATP:GDP), EC 2.7.4.6
   ATP + GDP ⇌ ADP + GTP  (cytosol)
   Genes: PF3D7_0605600 or NDK

39. nucleoside-diphosphate kinase (ATP:UDP), EC 2.7.4.6
   ATP + UDP ⇌ ADP + UTP  (cytosol)
   Genes: NDK or PF3D7_0605600

40. CTP synthase (glutamine), EC 6.3.4.2
   ATP + L-Glutamine + H2O + UTP → ADP + CTP + L-Glutamate + 2 H+ + Phosphate  (cytosol)
   Genes: CTPS

41. orotidine-5'-phosphate decarboxylase, EC 4.1.1.23
   H+ + Orotidine5-phosphate → CO2 + UMP  (cytosol)
   Genes: OMPDC or OPRT

42. UMP kinase, EC 2.7.4.14, 2.7.4.22, 2.7.4.4
   ATP + UMP ⇌ ADP + UDP  (cytosol)
   Genes: PF3D7_0111500

43. orotate phosphoribosyltransferase, EC 2.4.2.10
   Orotidine5-phosphate + Diphosphate ⇌ Orotate + 5-Phospho-alpha-D-ribose1-diphosphate  (cytosol)
   Genes: OPRT or OMPDC

44. adenine phosphoribosyltransferase (r)
   Adenine + 5-Phospho-alpha-D-ribose1-diphosphate ⇌ AMP + Diphosphate  (cytosol)

45. 3',5'-cyclic-nucleotide phosphodiesterase, EC 3.1.4.17, 3.1.4.53
   cAMP + H2O → AMP + H+  (cytosol)
   Genes: PDEgamma or PDEdelta or PDEbeta or PF3D7_1239000

46. 3',5'-cyclic-nucleotide phosphodiesterase, EC 3.1.4.17
   3,5-CyclicdAMP + H2O → dAMP + H+  (cytosol)
   Genes: PDEgamma or PDEdelta or PDEbeta or PF3D7_1239000

47. deoxyadenylate kinase, EC 2.7.4.11, 2.7.4.13, 2.7.4.3
   ATP + dAMP ⇌ ADP + dADP  (cytosol)
   Genes: AK1 or AKLP1 or PF3D7_0305800 or AK2

48. nucleoside-diphosphate kinase (ATP:dADP), EC 2.7.4.6
   ATP + dADP ⇌ ADP + dATP  (cytosol)
   Genes: NDK or PF3D7_0605600

49. 3',5'-cyclic-nucleotide phosphodiesterase
   3,5-CyclicIMP + H2O → H+ + IMP  (cytosol)
   Genes: PDEgamma or PDEdelta or PDEbeta or PF3D7_1239000

50. 3',5'-cyclic-nucleotide phosphodiesterase, EC 3.1.4.17, 3.1.4.35
   3,5-CyclicGMP + H2O → GMP + H+  (cytosol)
   Genes: PDEgamma or PDEdelta or PDEbeta or PF3D7_1239000 or PDEalpha

51. 3',5'-cyclic-nucleotide phosphodiesterase
   3,5-CyclicCMP + H2O → CMP + H+  (cytosol)
   Genes: PDEgamma or PDEdelta or PDEbeta or PF3D7_1239000

52. ribonucleoside-diphosphate reductase (ADP), EC 1.17.4.1
   ADP + Reducedthioredoxin → dADP + H2O + Oxidizedthioredoxin  (cytosol)
   Genes: PF3D7_1437200 and RNR and PF3D7_1015800 and TRX1

53. ribonucleoside-diphosphate reductase (ADP) (glutaredoxin)
   ADP + glutaredoxin(reduced) → dADP + glutaredoxin(oxidized) + H2O  (cytosol)
   Genes: PF3D7_1437200 and RNR and PF3D7_1015800 and GRX1

54. ribonucleoside-diphosphate reductase (GDP), EC 1.17.4.1
   GDP + Reducedthioredoxin → dGDP + H2O + Oxidizedthioredoxin  (cytosol)
   Genes: PF3D7_1437200 and RNR and PF3D7_1015800 and TRX1

55. ribonucleoside-diphosphate reductase (GDP) (glutaredoxin)
   GDP + glutaredoxin(reduced) → dGDP + glutaredoxin(oxidized) + H2O  (cytosol)
   Genes: PF3D7_1437200 and RNR and PF3D7_1015800 and GRX1

56. ribonucleoside-diphosphate reductase (UDP), EC 1.17.4.1
   Reducedthioredoxin + UDP → dUDP + H2O + Oxidizedthioredoxin  (cytosol)
   Genes: PF3D7_1437200 and RNR and PF3D7_1015800 and TRX1

57. ribonucleoside-diphosphate reductase (UDP) (glutaredoxin)
   glutaredoxin(reduced) + UDP → dUDP + glutaredoxin(oxidized) + H2O  (cytosol)
   Genes: PF3D7_1437200 and RNR and PF3D7_1015800 and GRX1

Genes: ADA, AK1, AKLP1, PF3D7_0305800, AK2, GAK, ADSL, ADSS, AMPD, ATCase, CTPS, PF3D7_0111500, PF3D7_0928900, TMK, DHODH, PF3D7_1472900, dUTPase, GMPS, HGPRT, IMPDH, PF3D7_0605600, NDK, ISN1, OMPDC, OPRT, PDEgamma, PDEdelta, PDEbeta, PF3D7_1239000, PDEalpha, PNP, PF3D7_1437200, RNR, PF3D7_1015800, TRX1, GRX1

Subsystem: Purine and Pyrimidine Biosynthesis